# Cardiolipin Biosynthesis CL(a-13:0/a-25:0/i-20:0/i-14:0) (SMP0045194, PW046098)

Organism: Homo sapiens
Category: Disease

## Summary
Cardiolipin (CL) is an important component of the inner mitochondrial membrane where it constitutes about 20% of the total lipid composition. It is essential for the optimal function of numerous enzymes that are involved in mitochondrial energy metabolism. (Wikipedia) Cardiolipin biosynthesis occurs mainly in the mitochondria, but there also exists an alternative synthesis route for CDP-diacylglycerol that takes place in the endoplasmic reticulum. This second route may supplement this pathway. All membrane-localized enzymes are coloured dark green in the image. First, dihydroxyacetone phosphate (or glycerone phosphate) from glycolysis is used by the cytosolic enzyme glycerol-3-phosphate dehydrogenase [NAD(+)] to synthesize sn-glycerol 3-phosphate. Second, the mitochondrial outer membrane enzyme glycerol-3-phosphate acyltransferase esterifies an acyl-group to the sn-1 position of sn-glycerol 3-phosphate to form 1-acyl-sn-glycerol 3-phosphate (lysophosphatidic acid or LPA). Third, the enzyme 1-acyl-sn-glycerol-3-phosphate acyltransferase converts LPA into phosphatidic acid (PA or 1,2-diacyl-sn-glycerol 3-phosphate) by esterifying an acyl-group to the sn-2 position of the glycerol backbone. PA is then transferred to the inner mitochondrial membrane to continue cardiolipin synthesis. Fourth, magnesium-dependent phosphatidate cytidylyltransferase catalyzes the conversion of PA into CDP-diacylglycerol. Fifth, CDP-diacylglycerol--glycerol-3-phosphate 3-phosphatidyltransferase synthesizes phosphatidylglycerophosphate (PGP). Sixth, phosphatidylglycerophosphatase and protein-tyrosine phosphatase dephosphorylates PGP to form phosphatidylglycerol (PG). Last, cardiolipin synthase catalyzes the synthesis of cardiolipin by transferring a phosphatidyl group from a second CDP-diacylglycerol to PG. It requires a divalent metal cation cofactor. Newly synthesized cardiolipins undergo remodeling, a process carried out by the enzyme tafazzin. A mutated tafazzin gene disrupts this post-synthetic remodeling and causes Barth syndrome (BTHS), an X-linked human disease (PMID: 16973164). BTHS patients seem to lack acyl specificity and consequently, many potential cardiolipin species can exist (PMID: 16226238).

## Steps
1. NADH + Dihydroxyacetone phosphate + Hydrogen Ion => NAD + Glycerol 3-phosphate; enzyme: Glycerol-3-phosphate dehydrogenase [NAD(+)], cytoplasmic (GPD1)
2. Anteisotridecanoyl-CoA + Glycerol 3-phosphate => Coenzyme A + LPA(a-13:0/0:0); enzyme: Glycerol-3-phosphate acyltransferase 1, mitochondrial (GPAM)
3. Anteisopentacosanoyl-CoA + LPA(a-13:0/0:0) => Coenzyme A + PA(a-13:0/a-25:0); enzyme: 1-acyl-sn-glycerol-3-phosphate acyltransferase epsilon (AGPAT5)
4. Cytidine triphosphate + PA(a-13:0/a-25:0) => CDP-DG(a-13:0/a-25:0) + Pyrophosphate; enzyme: Phosphatidate cytidylyltransferase 2 (CDS2); EC 2.7.7.41
5. CDP-DG(a-13:0/a-25:0) + Glycerol 3-phosphate => PGP(a-13:0/a-25:0) + Cytidine monophosphate; enzyme: CDP-diacylglycerol--glycerol-3-phosphate 3-phosphatidyltransferase, mitochondrial (PGS1); EC 2.7.8.5
6. PGP(a-13:0/a-25:0) + Water => PG(a-13:0/a-25:0) + Phosphate; enzyme: Phosphatidylglycerophosphatase and protein-tyrosine phosphatase 1 (PTPMT1)
7. PG(a-13:0/a-25:0) + CDP-DG(i-20:0/i-14:0) => Cytidine monophosphate + CL(a-13:0/a-25:0/i-20:0/i-14:0); enzyme: Cardiolipin synthase (CRLS1)

## Linked pathways
Glycolysis via Dihydroxyacetone phosphate

## Proteins
Phosphatidate cytidylyltransferase 2 (CDS2, O95674); Cardiolipin synthase (CRLS1, Q9UJA2); CDP-diacylglycerol--glycerol-3-phosphate 3-phosphatidyltransferase, mitochondrial (PGS1, Q32NB8); Glycerol-3-phosphate acyltransferase 1, mitochondrial (GPAM, Q9HCL2); Glycerol-3-phosphate dehydrogenase [NAD(+)], cytoplasmic (GPD1, P21695); Phosphatidylglycerophosphatase and protein-tyrosine phosphatase 1 (PTPMT1, Q8WUK0); 1-acyl-sn-glycerol-3-phosphate acyltransferase epsilon (AGPAT5, Q9NUQ2)

## Metabolites
Anteisopentacosanoyl-CoA; Anteisotridecanoyl-CoA; CDP-DG(a-13:0/a-25:0); CDP-DG(i-20:0/i-14:0); CL(a-13:0/a-25:0/i-20:0/i-14:0); Coenzyme A; Cytidine monophosphate; Cytidine triphosphate; Dihydroxyacetone phosphate; Glycerol 3-phosphate; Hydrogen Ion; LPA(a-13:0/0:0); NAD; NADH; PA(a-13:0/a-25:0); PG(a-13:0/a-25:0); PGP(a-13:0/a-25:0); Phosphate; Pyrophosphate; Water

## References
PMID 16678169, PMID 21173190, PMID 22409430, PMID 18238778, PMID 16460752, PMID 24549054, PMID 7772607, PMID 14702039, PMID 17974005